Phenylalanine, tyrosine and tryptophan biosynthesis in Coxiella burnetii
Subsystem of 777.26 (emmamglass/PATHGENN), a genome-scale metabolic model of Coxiella burnetii. It holds 17 reactions and 18 genes.
The model file names no subsystems; reactions are grouped by the subsystem or pathway that their identifiers have in BiGG, VMH, KEGG or MetaCyc, so a group may be only a fragment of its pathway.
Identifiers like llo:LLO_1636 are KEGG genes, often of other species, which seem to stand in for this genome's matching genes.

1. ATP:shikimate 3-phosphotransferase, EC 2.7.1.71
   Shikimate + ATP ⇌ 3-phosphoshikimate + ADP + H+  (cytosol)
   Genes: llo:LLO_1636 or cbu:CBU_1892

2. 3-Phosphoshikimate 1-Carboxyvinyltransferase, EC 2.5.1.19
   Phosphoenolpyruvate + 3-phosphoshikimate → Phosphate + 5-O--1-Carboxyvinyl-3-phosphoshikimate  (cytosol)
   Genes: cbu:CBU_0526

3. Chorismate Synthase, EC 4.2.3.5
   5-O--1-Carboxyvinyl-3-phosphoshikimate → Phosphate + Chorismate  (cytosol)
   Genes: cbu:CBU_0874

4. ANS, EC 4.1.3.27
   L-Glutamine + Chorismate → Pyruvate + L-Glutamate + H+ + Anthranilate  (cytosol)
   Genes: mbg:BN140_1507 or cbu:CBU_1152

5. ANPRT, EC 2.4.2.18
   Anthranilate + PRPP → N-5-phosphoribosyl-anthranilate + PPi + H+  (cytosol)
   Genes: daa:AKL17_1428 or sng:SNE_A10180

6. Pra Isomerase, EC 5.3.1.24
   N-5-phosphoribosyl-anthranilate ⇌ 1-(2-carboxyphenylamino)-1-deoxyribulose 5-phosphate  (cytosol)
   Genes: cbu:CBU_1155

7. 1-(2-Carboxyphenylamino)-1-deoxy-D-ribulose-5-phosphate, EC 4.1.1.48
   1-(2-carboxyphenylamino)-1-deoxyribulose 5-phosphate + H+ → H2O + CO2 + Indoleglycerol phosphate  (cytosol)
   Genes: cbu:CBU_1154

8. (1S,2R)-1-C-(Indol-3-Yl)Glycerol 3-Phosphate D-Glyceraldehyde-3-Phosphate-Lyase, EC 4.1.2.8, 4.2.1.20
   Indoleglycerol phosphate ⇌ Glyceraldehyde3-phosphate + indol  (cytosol)
   Genes: cbu:CBU_1156

9. L-Serine hydro-lyase (adding indoleglycerol-phosphate), EC 4.2.1.122, 4.2.1.20
   L-Serine + indol → L-Tryptophan + H2O  (cytosol)
   Genes: cbu:CBU_1156

10. Chorismate Pyruvate-Lyase (Amino-Accepting; Anthranilate-Forming), EC 4.1.3.27
   NH3 + Chorismate → H2O + Pyruvate + H+ + Anthranilate  (cytosol)
   Genes: mbg:BN140_1507 or cbu:CBU_1152

11. L-Arogenate hydro-lyase (decarboxylating), EC 4.2.1.51, 4.2.1.91
   Pretyrosine + H+ → H2O + CO2 + L-Phenylalanine  (cytosol)
   Genes: nba:CUN60_07300 or bub:BW23_1601

12. Prephenate Dehydratase, EC 4.2.1.51, 4.2.1.91
   Prephenate + H+ → H2O + CO2 + Phenylpyruvate  (cytosol)
   Genes: nba:CUN60_07300 or bub:BW23_1601

13. Prephenate Dehydrogenase, EC 1.3.1.12
   NAD + Prephenate → NADH + CO2 + p-hydroxyphenylpyruvate  (cytosol)
   Genes: oah:DR92_4314

14. Shikimate 5-Dehydrogenase, EC 1.1.1.25, 1.1.1.282
   NADP + Shikimate ⇌ 3-Dehydroshikimate + NADPH + H+  (cytosol)
   Genes: cbu:CBU_0010

15. 3-DEHYDROQUINATE-DEHYDRATASE-RXN, EC 4.2.1.10
   5-Dehydroquinate ⇌ H2O + 3-Dehydroshikimate  (cytosol)
   Genes: cbu:CBU_2075

16. Dahpsyn-Rxn.N, EC 2.5.1.54, 4.1.2.15
   H2O + Phosphoenolpyruvate + D-Erythrose4-phosphate → Phosphate + DAHP  (cytosol)
   Genes: cbs:COXBURSA331_A0957

17. 3-Dehydroquinate-Synthase-Rxn.D, EC 4.2.3.4
   DAHP → 5-Dehydroquinate + Phosphate  (cytosol)
   Genes: cbu:CBU_1893

Genes: cbu:CBU_1156, daa:AKL17_1428, sng:SNE_A10180, llo:LLO_1636, cbu:CBU_1892, mbg:BN140_1507, cbu:CBU_1152, cbu:CBU_1154, nba:CUN60_07300, bub:BW23_1601, oah:DR92_4314, cbu:CBU_0874, cbu:CBU_1893, cbu:CBU_0010, cbu:CBU_0526, cbu:CBU_1155, cbs:COXBURSA331_A0957, cbu:CBU_2075